One subsystem of Published model iJN678, a genome-scale metabolic model of Synechocystis sp. PCC 6803: 2 reactions and 3 genes.
The model file names no subsystems; reactions are grouped by the subsystem or pathway that their identifiers have in BiGG, VMH, KEGG or MetaCyc, so a group may be only a fragment of its pathway.

reaction | equation | compartment | EC | gene rule | PMID
dCTP deaminase | CTP + H2O + H+ -> Ammonium + UTP | cytosplasm | 3.5.4.13 | sll1258 | -
pyruvate kinase(5) | H+ + IDP + Phosphoenolpyruvate -> ITP + Pyruvate | cytosplasm | 2.7.1.40 | sll0587 or sll1275 | -

Genes: sll1258, sll0587, sll1275

Subsystem: Pyrimidine metabolism